Metabolism of xenobiotics by cytochrome P450 in Lactobacillus paragasseri JV-V03
Subsystem of 525326.3 (emmamglass/ProbioticsAndWomensHealth), a genome-scale metabolic model of Lactobacillus paragasseri JV-V03. It holds 21 reactions and 3 genes.
The model file names no subsystems; reactions are grouped by the subsystem or pathway that their identifiers have in BiGG, VMH, KEGG or MetaCyc, so a group may be only a fragment of its pathway.
The model names genes by KEGG entries, such as sar:SAR0971. These are probably homologs, not this organism's own genes.

reaction | equation | compartment | EC | gene rule | PMID
rxn16246_c: glutathione-S-transferase | GSH + 2,3-Epoxyaflatoxin B1 <=> Aflatoxin B1exo-8,9-epoxide-GSH | cytosol | 2.5.1.18 | sar:SAR0971 | -
rxn04895_c: 1,1-Dichloroethylene-Epoxide:Glutathione S-(Chloroepoxyethyl)Transferase [2-(S-Glutathionyl)Acetyl-Chloride-Forming] | 2,2-Dichlorooxirane + GSH <=> 2-(S-Glutathionyl)acetyl chloride + Cl- + H+ | cytosol | 2.5.1.18 | sar:SAR0971 | -
rxn04903_c: Trichloroethene:Glutathione S-(1,2-Dichlorovinyl)Transferase | TCE + GSH <=> DCVG + H+ + Cl- | cytosol | 2.5.1.18 | sar:SAR0971 | -
rxn07181_c: 2-(S-Glutathionyl)Acetyl-Chloride:Glutathione 2-(S-Glutathionyl)Acetyltransferase | GSH + 2-(S-Glutathionyl)acetyl chloride <=> 2-(S-Glutathionyl)acetyl glutathione + H+ + Cl- | cytosol | 2.5.1.18 | sar:SAR0971 | -
rxn04896_c: Chloroacetyl-Chloride:Glutathione S-Chloroacetyltransferase | Chloroacetyl chloride + GSH <=> S-(2-Chloroacetyl)glutathione + H+ + Cl- | cytosol | 2.5.1.18 | sar:SAR0971 | -
rxn04832_c: 1-Nitro-5-Hydroxy-6-Glutathionyl-5,6-Dihydronaphthalene Glutathione-Lyase (Epoxide-Forming) | 1-Nitronaphthalene-5,6-oxide + GSH <=> 1-Nitro-5-hydroxy-6-glutathionyl-5,6-dihydronaphthalene | cytosol | 2.5.1.18 | sar:SAR0971 | -
rxn04830_c: 1-Nitro-7-Hydroxy-8-Glutathionyl-7,8-Dihydronaphthalene Glutathione-Lyase (Epoxide-Forming) | 1-Nitronaphthalene-7,8-oxide + GSH <=> 1-Nitro-7-hydroxy-8-glutathionyl-7,8-dihydronaphthalene | cytosol | 2.5.1.18 | sar:SAR0971 | -
rxn04873_c: 2,3-Dihydro-2-S-Glutathionyl-3-Hydroxy Bromobenzene Glutathione-Lyase (Epoxide-Forming) | Bromobenzene-2,3-oxide + GSH <=> 2,3-Dihydro-2-S-glutathionyl-3-hydroxy bromobenzene | cytosol | 2.5.1.18 | sar:SAR0971 | -
rxn15652_c: 7,8-dihydro-7-hydroxy-8-S-glutathionyl-benzo[a]pyrene hydrolase | Benzo[a]pyrene-cis-7,8-dihydrodiol + GSH <=> 7,8-Dihydro-7-hydroxy-8-S-glutathionyl-benzo[a]pyrene + H2O | cytosol | 2.5.1.18 | sar:SAR0971 | -
rxn04811_c: (1S)-Hydroxy-(2S)-Glutathionyl-1,2-Dihydronaphthalene Glutathione-Lyase (Epoxide-Forming) | (1S,2R)-Naphthalene epoxide + GSH <=> (1S)-Hydroxy-(2S)-glutathionyl-1,2-dihydronaphthalene | cytosol | 2.5.1.18 | sar:SAR0971 | -
rxn04894_c: S-(2,2-Dichloro-1-Hydroxy)Ethyl-Glutathione 2,2-Dichloroacetaldehyde-Lyase (Glutathione-Forming) | 2,2-Dichloroacetaldehyde + GSH <=> S-(2,2-Dichloro-1-hydroxy)ethyl glutathione | cytosol | 2.5.1.18 | sar:SAR0971 | -
rxn04886_c: 4,5-Dihydro-4-Hydroxy-5-S-Glutathionyl-Benzo[A]Pyrene Glutathione-Lyase (Epoxide-Forming) | Benzo[a]pyrene-4,5-oxide + GSH <=> 4,5-Dihydro-4-hydroxy-5-S-glutathionyl-benzo[a]pyrene | cytosol | 2.5.1.18 | sar:SAR0971 | -
rxn31883_c: 2-Bromoacetaldehyde:Glutathione S-(Formylmethyl)Transferase | 2-Bromoacetaldehyde + GSH <=> HBr + S-(Formylmethyl)glutathione + H+ | cytosol | 2.5.1.18 | sar:SAR0971 | -
rxn32152_c: 1,2-Dibromoethane:Glutathione Ethylenetransferase | 1,2-Dibromoethane + GSH <=> Glutathione episulfonium ion + H+ + 2 HBr | cytosol | 2.5.1.18 | sar:SAR0971 | -
rxn04810_c: (1R)-Glutathionyl-(2R)-Hydroxy-1,2-Dihydronaphthalene Glutathione-Lyase (Epoxide-Forming) | GSH + (1S,2R)-Naphthalene epoxide <=> (1R)-Glutathionyl-(2R)-hydroxy-1,2-dihydronaphthalene | cytosol | 2.5.1.18 | sar:SAR0971 | -
rxn04872_c: 3,4-Dihydro-3-Hydroxy-4-S-Glutathionyl Bromobenzene Glutathione-Lyase (Epoxide-Forming) | Bromobenzene-3,4-oxide + GSH <=> 3,4-Dihydro-3-hydroxy-4-S-glutathionyl bromobenzene | cytosol | 2.5.1.18 | sar:SAR0971 | -
rxn04833_c: 1-Nitro-5-Glutathionyl-6-Hydroxy-5,6-Dihydronaphthalene Glutathione-Lyase (Epoxide-Forming) | GSH + 1-Nitronaphthalene-5,6-oxide <=> 1-Nitro-5-glutathionyl-6-hydroxy-5,6-dihydronaphthalene | cytosol | 2.5.1.18 | sar:SAR0971 | -
rxn04809_c: (1R)-Hydroxy-(2R)-Glutathionyl-1,2-Dihydronaphthalene Glutathione-Lyase (Epoxide-Forming) | (1R,2S)-Naphthalene epoxide + GSH <=> (1R)-Hydroxy-(2R)-glutathionyl-1,2-dihydronaphthalene | cytosol | 2.5.1.18 | sar:SAR0971 | -
rxn04831_c: 1-Nitro-7-Glutathionyl-8-Hydroxy-7,8-Dihydronaphthalene Glutathione-Lyase (Epoxide-Forming) | GSH + 1-Nitronaphthalene-7,8-oxide <=> 1-Nitro-7-glutathionyl-8-hydroxy-7,8-dihydronaphthalene | cytosol | 2.5.1.18 | sar:SAR0971 | -
rxn32682_c: Trichloroethanol:NAD+ oxidoreductase | Chloral hydrate + NADH + H+ <=> Trichloroethanol + H2O + NAD | cytosol | 1.1.1.1 | ljo:LJ_1120 | -
rxn32876_c: 1,2-Dihydronaphthalene-1,2-diol dehydrogenase | 1,2-Dihydronaphthalene-1,2-diol + NADP => 1,2-Naphthalenediol + NADPH + H+ | cytosol | 1.3.1.20 | ppol:X809_04420 | -

Genes: sar:SAR0971, ljo:LJ_1120, ppol:X809_04420